Organism: Escherichia coli K-12 MG1655
Source: ECMDB

## Proteins
1-acyl-sn-glycerol-3-phosphate acyltransferase (plsC, b3018, P26647); Acyl carrier protein (acpP, b1094, P0A6A8); CDP-diacylglycerol--glycerol-3-phosphate 3-phosphatidyltransferase (pgsA, b1912, P0ABF8); CDP-diacylglycerol--serine O-phosphatidyltransferase (pssA, b2585, P23830); Cardiolipin synthase C (clsC, b1046, P75919); Glycerol-3-phosphate acyltransferase (plsB, b4041, P0A7A7); Glycerol-3-phosphate dehydrogenase [NAD(P)+] (gpsA, b3608, P0A6S7); Phosphatidate cytidylyltransferase (cdsA, b0175, P0ABG1)

## Metabolites
CDP-DG(19:1(9Z)/18:1(9Z)); CL(18:1(9Z)/15:0cyclo/15:0cyclo/14:0); Coenzyme A; Cytidine monophosphate; Cytidine triphosphate; DG(19:1(9Z)/18:1(9Z)/0:0); Dihydroxyacetone phosphate; Ethanolamine; Glycerol 3-phosphate; Hydrogen ion; L-Serine; LPA(18:1(9Z)/0:0); NADP; NADPH; Octadecenoyl-CoA (N-C18:1CoA); PE(15:0/18:1(9Z)); PG(15:0cyclo/14:0(3-OH)); PGP(18:1(9Z)/18:1(9Z)); PS(19:iso/18:1(9Z)); Pyrophosphate; Stearoyl-CoA

## Reactions of these enzymes among the pathway's metabolites
1. Dihydroxyacetone phosphate + Hydrogen Ion + NADPH => NADP + Glycerol 3-phosphate; enzyme: Glycerol-3-phosphate dehydrogenase [NAD(P)+] (gpsA)
2. DG(19:1(9Z)/18:1(9Z)/0:0) + Hydrogen Ion + Cytidine triphosphate => Pyrophosphate + CDP-DG(19:1(9Z)/18:1(9Z)); enzyme: Phosphatidate cytidylyltransferase (cdsA)
3. CDP-DG(19:1(9Z)/18:1(9Z)) + Glycerol 3-phosphate => Hydrogen Ion + Cytidine monophosphate + PGP(18:1(9Z)/18:1(9Z)); enzyme: CDP-diacylglycerol--glycerol-3-phosphate 3-phosphatidyltransferase (pgsA)

Pathway: phospholipid biosynthesis (CL(18:1(9Z)/15:0cyclo/15:0cyclo/14:0)) (PW001515)